Genome-scale model of Yarrowia lipolytica W29 (yhong075-sketch/iyali26_gem): Arachidonic acid metabolism
Organism: Yarrowia lipolytica
6 reactions and 1 gene.

- H2O + leukotriene A4 ⇌ (5S,6S)-di-HETE in the cytoplasm. leukotriene A4 hydrolase (EC 3.3.2.10, 3.4.11.-), encoded by COBRAProtein477 [YALI1F00472g]. Rhea 22324, 22325; KEGG R03057; MetaNetX MNXR195495.
- H2O + leukotriene A4 ⇌ (5S,6S)-di-HETE in the nucleus. leukotriene A4 hydrolase (EC 3.3.2.10, 3.4.11.-), encoded by COBRAProtein477 [YALI1F00472g]. Rhea 22324, 22325; KEGG R03057; MetaNetX MNXR195495.
- H2O + leukotriene A4 ⇌ Delta(6)-trans,Delta(8)-cis-leukotriene B4 in the cytoplasm. leukotriene A4 hydrolase (EC 3.3.2.10, 3.4.11.-), encoded by COBRAProtein477 [YALI1F00472g]. Rhea 22324, 22325; KEGG R03057; MetaNetX MNXR195495.
- H2O + leukotriene A4 ⇌ Delta(6)-trans,Delta(8)-cis-leukotriene B4 in the nucleus. leukotriene A4 hydrolase (EC 3.3.2.10, 3.4.11.-), encoded by COBRAProtein477 [YALI1F00472g]. Rhea 22324, 22325; KEGG R03057; MetaNetX MNXR195495.
- H2O + leukotriene A4 ⇌ leukotriene B4 in the cytoplasm. leukotriene A4 hydrolase (EC 3.3.2.6, 3.3.2.10, 3.4.11.-), encoded by COBRAProtein477 [YALI1F00472g]. MetaNetX MNXR195494.
- H2O + leukotriene A4 ⇌ leukotriene B4 in the nucleus. leukotriene A4 hydrolase (EC 3.3.2.6, 3.3.2.10, 3.4.11.-), encoded by COBRAProtein477 [YALI1F00472g]. MetaNetX MNXR195494.